bin_038 (David-Lee86/min-com-choc): protein NEDDylation
Organism: an organism or community that the file does not name
3 reactions and 2 genes.

reaction | equation | compartment | EC | gene rule | PMID
NEDD8 activating enzyme | an [E1 NEDD8-activating enzyme]-L-cysteine + a [NEDD8] C-terminal glycine + ATP -> an [E1 NEDD8-activating enzyme]-S-[NEDD8 protein]-yl-L-cysteine + AMP + diphosphate | cytosol | - | (bin_038_contig6_344091_344507_+) or (bin_038_contig6_344544_345443_+) | -
RXN-18741 | an [E1 NEDD8-activating enzyme]-S-[NEDD8 protein]-yl-L-cysteine + an [E2 NEDD8-conjugating enzyme]-L-cysteine -> an [E1 NEDD8-activating enzyme]-L-cysteine + an [E2 NEDD8-conjugating enzyme]-S-[NEDD8-protein]-yl-L-cysteine | cytosol | - | - | -
RXN-18740 | an [E2 NEDD8-conjugating enzyme]-S-[NEDD8-protein]-yl-L-cysteine + a [cullin]-L-lysine -> an [E2 NEDD8-conjugating enzyme]-L-cysteine + a [cullin]-N6-[NEDD8-protein]-yl-L-lysine + H+ | cytosol | - | - | -

Genes: bin_038_contig6_344091_344507_+, bin_038_contig6_344544_345443_+